A KEGG organism pathway
Organism: Rhodococcus sp. M8-35 (Prokaryotes > Bacteria > Actinomycetota > Rhodococcus)
Derived from the reference map by orthology, which does not show that the pathway is active here.
Only part of this genome's gene assignments is listed here.

Reaction sequence 1 (genes listed for only part of it)
1) Catechol => cis,cis-Muconate. Catechol + Oxygen <=> cis,cis-Muconate (R00817, EC 1.13.11.1). Catalysed by catechol 1,2-dioxygenase: catA (QWU03_10600).
2) cis,cis-Muconate <=> (S)-5-Oxo-2,5-dihydrofuran-2-acetate. Reaction R06989.
3) (S)-5-Oxo-2,5-dihydrofuran-2-acetate <=> 2-Oxo-2,3-dihydrofuran-5-acetate (R06990, EC 5.3.3.4). Catalysed by muconolactone D-isomerase: catC (QWU03_15510).
4) 2-Oxo-2,3-dihydrofuran-5-acetate => 3-Oxoadipate. Reaction R02991.

Further reactions
* 4-Hydroxy-2-oxopentanoate => Acetaldehyde + Pyruvate. Acetaldehyde + Pyruvate <=> 4-Hydroxy-2-oxopentanoate (R00750, EC 4.1.3.39). Catalysed by 4-hydroxy 2-oxovalerate aldolase: dmpG (QWU03_12800), dmpG (QWU03_21895), dmpG (QWU03_26730), dmpG (QWU03_27910).
* 3,4-Dihydroxybenzoate => 3-Carboxy-cis,cis-muconate. 3,4-Dihydroxybenzoate + Oxygen <=> 3-Carboxy-cis,cis-muconate (R01631, EC 1.13.11.3). Catalysed by protocatechuate 3,4-dioxygenase, beta subunit: pcaH (QWU03_15355).
* Benzoate => (1R,6S)-1,6-Dihydroxycyclohexa-2,4-diene-1-carboxylate. Benzoate + NADH + H+ + Oxygen <=> (1R,6S)-1,6-Dihydroxycyclohexa-2,4-diene-1-carboxylate + NAD+ (R05621, EC 1.14.12.10). Catalysed by benzoate/toluate 1,2-dioxygenase subunit alpha: benA (QWU03_15565); benzoate/toluate 1,2-dioxygenase subunit beta: benB (QWU03_15570).
* Benzoate => (1R,6S)-1,6-Dihydroxycyclohexa-2,4-diene-1-carboxylate. Benzoate + NADPH + H+ + Oxygen <=> (1R,6S)-1,6-Dihydroxycyclohexa-2,4-diene-1-carboxylate + NADP+ (R05622, EC 1.14.12.10). Catalysed by benzoate/toluate 1,2-dioxygenase subunit alpha: benA; benzoate/toluate 1,2-dioxygenase subunit beta: benB.

The pathway described above: Benzoate degradation - Rhodococcus sp. M8-35
KEGG pathway rhmz00362
Class: Metabolism > Xenobiotics biodegradation and metabolism
